Proline Synthesis in Kineococcus radiotolerans SRS30216 = ATCC BAA-149
Subsystem of Kineococcus radiotolerans SRS30216 SEED model (ModelSEED/ProjectNotebooks), a genome-scale metabolic model of Kineococcus radiotolerans SRS30216 = ATCC BAA-149. It holds 4 reactions and 3 genes.

reaction | equation | compartment | EC | gene rule | PMID
ATP:L-glutamate 5-phosphotransferase | ATP + L-Glutamate + H+ ⇌ ADP + L-Glutamyl 5-phosphate | cytosol | 2.7.2.11 | peg.4575 | -
L-Glutamate-5-semialdehyde:NADP+ 5-oxidoreductase (phosphorylationg) | NADPH + L-Glutamyl 5-phosphate → NADP + Phosphate + L-Glutamate5-semialdehyde | cytosol | 1.2.1.41 | peg.4573 | -
L-Proline:NAD+ 5-oxidoreductase | NAD + L-Proline ⇌ NADH + H+ + 1-Pyrroline-5-carboxylate | cytosol | 1.5.1.2 | peg.3996 | -
L-Proline:NADP+ 5-oxidoreductase | NADP + L-Proline ⇌ NADPH + H+ + 1-Pyrroline-5-carboxylate | cytosol | 1.5.1.2 | peg.3996 | -